A KEGG organism pathway
Organism: Pyrococcus woesei (Prokaryotes > Archaea > Methanobacteriota > Pyrococcus)
Derived from the reference map by orthology, which does not show that the pathway is active here.
Only part of this genome's gene assignments is listed here.

Reaction sequence 1
1) UMP <=> UDP. ATP + UMP <=> ADP + UDP (R00158, EC 2.7.4.22). Catalysed by uridylate kinase: pyrH (ACMFNG_09930).
2) UDP <=> UTP. ATP + UDP <=> ADP + UTP (R00156, EC 2.7.4.6). Catalysed by nucleoside-diphosphate kinase: ndk (ACMFNG_07310).
3) UTP => CTP. ATP + UTP + Ammonia <=> ADP + Orthophosphate + CTP (R00571, EC 6.3.4.2). Catalysed by CTP synthase: pyrG (ACMFNG_01790). Alternatively: ATP + UTP + L-Glutamine + H2O <=> ADP + Orthophosphate + CTP + L-Glutamate (R00573, EC 6.3.4.2). Catalysed by CTP synthase: pyrG.
4) CTP <=> CDP. ATP + CDP <=> ADP + CTP (R00570, EC 2.7.4.6). Catalysed by nucleoside-diphosphate kinase: ndk.

Reaction sequence 2 (genes listed for only part of it)
1) IMP => N6-(1,2-Dicarboxyethyl)-AMP. Reaction R01135.
2) N6-(1,2-Dicarboxyethyl)-AMP => AMP. N6-(1,2-Dicarboxyethyl)-AMP <=> Fumarate + AMP (R01083, EC 4.3.2.2). Catalysed by adenylosuccinate lyase: purB (ACMFNG_06255).
3) AMP <=> ADP. Reaction R00127 or R00333.
4) ADP <=> ATP. ATP + NDP <=> ADP + Nucleoside triphosphate (R00331, EC 2.7.4.6). Catalysed by nucleoside-diphosphate kinase: ndk.

Reaction sequence 3 (genes listed for only part of it)
1) ADP => dADP. Reaction R02017.
2) dADP <=> dATP. ATP + dADP <=> ADP + dATP (R01137, EC 2.7.4.6). Catalysed by nucleoside-diphosphate kinase: ndk.
3) New starting compound: GDP => dGDP. Reaction R02019.
4) dGDP <=> dGTP. ATP + dGDP <=> ADP + dGTP (R01857, EC 2.7.4.6). Catalysed by nucleoside-diphosphate kinase: ndk.
5) New starting compound: CDP => dCDP. Reaction R02024.
6) dCDP <=> dCTP. ATP + dCDP <=> ADP + dCTP (R02326, EC 2.7.4.6). Catalysed by nucleoside-diphosphate kinase: ndk.
7) New starting compound: UDP <=> dUDP. Reaction R02018.
8) dUDP <=> dUTP. ATP + dUDP <=> ADP + dUTP (R02331, EC 2.7.4.6). Catalysed by nucleoside-diphosphate kinase: ndk.

Reaction sequence 4 (genes listed for only part of it)
1) UDP <=> dUDP. Reaction R02018.
2) dUDP <=> dUTP. Reaction R02331 (ndk), as in step 8 of reaction sequence 3.
3) dUTP => dUMP. Reaction R02100.
4) dUMP => dTMP. 5,10-Methylenetetrahydrofolate + dUMP + NADPH + H+ <=> Tetrahydrofolate + dTMP + NADP+ (R06613, EC 2.1.1.148). Catalysed by thymidylate synthase (FAD): thyX (ACMFNG_05810).
5) dTMP => dTDP. ATP + dTMP <=> ADP + dTDP (R02094, EC 2.7.4.9). Catalysed by dTMP kinase: tmk (ACMFNG_01310).
6) dTDP <=> dTTP. ATP + dTDP <=> ADP + dTTP (R02093, EC 2.7.4.6). Catalysed by nucleoside-diphosphate kinase: ndk.

Reaction sequence 5 (genes listed for only part of it)
1) IMP => Xanthosine 5'-phosphate. Reaction R01130.
2) Xanthosine 5'-phosphate => GMP. ATP + Xanthosine 5'-phosphate + Ammonia <=> AMP + Diphosphate + GMP (R01230, EC 6.3.5.2). Catalysed by GMP synthase (glutamine-hydrolysing): ACMFNG_00180. Alternatively: ATP + Xanthosine 5'-phosphate + L-Glutamine + H2O <=> AMP + Diphosphate + GMP + L-Glutamate (R01231, EC 6.3.5.2). Catalysed by GMP synthase (glutamine-hydrolysing): ACMFNG_00180.
3) GMP <=> GDP. Reaction R00332.
4) GDP <=> GTP. ATP + GDP <=> ADP + GTP (R00330, EC 2.7.4.6). Catalysed by nucleoside-diphosphate kinase: ndk.

Further reactions
Uracil => UMP. UMP + Diphosphate <=> Uracil + 5-Phospho-alpha-D-ribose 1-diphosphate (R00966, EC 2.4.2.9). Catalysed by uracil phosphoribosyltransferase: upp (ACMFNG_09085).
CMP <=> CDP. ATP + CMP <=> ADP + CDP (R00512, EC 2.7.4.25). Catalysed by CMP/dCMP kinase: cmk (ACMFNG_06730).
dUMP => dUDP. ATP + dUMP <=> ADP + dUDP (R02098, EC 2.7.4.9). Catalysed by dTMP kinase: tmk.
dCMP <=> dCDP. ATP + dCMP <=> ADP + dCDP (R01665, EC 2.7.4.25). Catalysed by CMP/dCMP kinase: cmk.
dCTP => dUTP. dCTP + H2O <=> dUTP + Ammonia (R02325, EC 3.5.4.13). Catalysed by dCTP deaminase: dcd (ACMFNG_02595).
dIDP <=> dITP. ATP + dIDP <=> ADP + dITP (R03530, EC 2.7.4.6). Catalysed by nucleoside-diphosphate kinase: ndk.
IDP <=> ITP. ATP + IDP <=> ADP + ITP (R00722, EC 2.7.4.6). Catalysed by nucleoside-diphosphate kinase: ndk.

The pathway described above: Nucleotide metabolism - Pyrococcus woesei
KEGG pathway pwe01232
Class: Pathway map

Modules complete in this genome
Adenine ribonucleotide biosynthesis, IMP => ADP,ATP (M00049)
Pyrimidine ribonucleotide biosynthesis, UMP => UDP/UTP,CDP/CTP (M00052)
